Pathway: Nucleotide metabolism - Capnocytophaga cynodegmi
KEGG pathway ccyn01232
Organism: Capnocytophaga cynodegmi (Prokaryotes > Bacteria > Bacteroidota > Capnocytophaga)
Genes are placed on KEGG's reference pathway by orthology. The organism may not use every step.
Only part of this genome's gene assignments is listed here.
Class: Pathway map

## Deoxyribonucleotide biosynthesis, ADP/GDP/CDP/UDP => dATP/dGTP/dCTP/dUTP (module M00053, complete in this genome)
(1) ADP => dADP. dADP + Thioredoxin disulfide + H2O <=> Thioredoxin + ADP (R02017, EC 1.17.4.1). Catalysed by ribonucleoside-diphosphate reductase alpha chain: CGC48_09900, CGC48_10155; ribonucleoside-diphosphate reductase beta chain: CGC48_02460, CGC48_09910.
(2) dADP <=> dATP. ATP + dADP <=> ADP + dATP (R01137, EC 2.7.4.6). Catalysed by nucleoside-diphosphate kinase: CGC48_07860.
(3) New starting compound: GDP => dGDP. dGDP + Thioredoxin disulfide + H2O <=> GDP + Thioredoxin (R02019, EC 1.17.4.1). Catalysed by ribonucleoside-diphosphate reductase alpha chain: CGC48_09900, CGC48_10155; ribonucleoside-diphosphate reductase beta chain: CGC48_02460, CGC48_09910.
(4) dGDP <=> dGTP. ATP + dGDP <=> ADP + dGTP (R01857, EC 2.7.4.6). Catalysed by nucleoside-diphosphate kinase: CGC48_07860.
(5) New starting compound: CDP => dCDP. dCDP + Thioredoxin disulfide + H2O <=> Thioredoxin + CDP (R02024, EC 1.17.4.1). Catalysed by ribonucleoside-diphosphate reductase alpha chain: CGC48_09900, CGC48_10155; ribonucleoside-diphosphate reductase beta chain: CGC48_02460, CGC48_09910.
(6) dCDP <=> dCTP. ATP + dCDP <=> ADP + dCTP (R02326, EC 2.7.4.6). Catalysed by nucleoside-diphosphate kinase: CGC48_07860.
(7) New starting compound: UDP <=> dUDP. dUDP + Thioredoxin disulfide + H2O <=> Thioredoxin + UDP (R02018, EC 1.17.4.1). Catalysed by ribonucleoside-diphosphate reductase alpha chain: CGC48_09900, CGC48_10155; ribonucleoside-diphosphate reductase beta chain: CGC48_02460, CGC48_09910.
(8) dUDP <=> dUTP. ATP + dUDP <=> ADP + dUTP (R02331, EC 2.7.4.6). Catalysed by nucleoside-diphosphate kinase: CGC48_07860.

## Guanine ribonucleotide biosynthesis, IMP => GDP,GTP (module M00050, complete in this genome)
(1) IMP => Xanthosine 5'-phosphate. IMP + NAD+ + H2O <=> Xanthosine 5'-phosphate + NADH + H+ (R01130, EC 1.1.1.205). Catalysed by IMP dehydrogenase: CGC48_09245.
(2) Xanthosine 5'-phosphate => GMP. ATP + Xanthosine 5'-phosphate + Ammonia <=> AMP + Diphosphate + GMP (R01230, EC 6.3.5.2). Catalysed by GMP synthase (glutamine-hydrolysing): CGC48_09760. Alternatively: ATP + Xanthosine 5'-phosphate + L-Glutamine + H2O <=> AMP + Diphosphate + GMP + L-Glutamate (R01231, EC 6.3.5.2). Catalysed by GMP synthase (glutamine-hydrolysing): CGC48_09760.
(3) GMP <=> GDP. ATP + GMP <=> ADP + GDP (R00332, EC 2.7.4.8). Catalysed by guanylate kinase: CGC48_01595.
(4) GDP <=> GTP. ATP + GDP <=> ADP + GTP (R00330, EC 2.7.4.6). Catalysed by nucleoside-diphosphate kinase: CGC48_07860.

## Pyrimidine ribonucleotide biosynthesis, UMP => UDP/UTP,CDP/CTP (module M00052, complete in this genome)
(1) UMP <=> UDP. ATP + UMP <=> ADP + UDP (R00158, EC 2.7.4.22). Catalysed by uridylate kinase: CGC48_11130.
(2) UDP <=> UTP. ATP + UDP <=> ADP + UTP (R00156, EC 2.7.4.6). Catalysed by nucleoside-diphosphate kinase: CGC48_07860.
(3) UTP => CTP. ATP + UTP + Ammonia <=> ADP + Orthophosphate + CTP (R00571, EC 6.3.4.2). Catalysed by CTP synthase: CGC48_09190. Alternatively: ATP + UTP + L-Glutamine + H2O <=> ADP + Orthophosphate + CTP + L-Glutamate (R00573, EC 6.3.4.2). Catalysed by CTP synthase: CGC48_09190.
(4) CTP <=> CDP. ATP + CDP <=> ADP + CTP (R00570, EC 2.7.4.6). Catalysed by nucleoside-diphosphate kinase: CGC48_07860.

## Adenine ribonucleotide biosynthesis, IMP => ADP,ATP (module M00049, complete in this genome)
(1) IMP => N6-(1,2-Dicarboxyethyl)-AMP. GTP + IMP + L-Aspartate <=> GDP + Orthophosphate + N6-(1,2-Dicarboxyethyl)-AMP (R01135, EC 6.3.4.4). Catalysed by adenylosuccinate synthase: CGC48_00595.
(2) N6-(1,2-Dicarboxyethyl)-AMP => AMP. N6-(1,2-Dicarboxyethyl)-AMP <=> Fumarate + AMP (R01083, EC 4.3.2.2). Catalysed by adenylosuccinate lyase: CGC48_03905.
(3) AMP <=> ADP. ATP + AMP <=> 2 ADP (R00127, EC 2.7.4.3). Catalysed by adenylate kinase: CGC48_04850, CGC48_05945.
(4) ADP <=> ATP. ATP + NDP <=> ADP + Nucleoside triphosphate (R00331, EC 2.7.4.6). Catalysed by nucleoside-diphosphate kinase: CGC48_07860.

## Pyrimidine deoxyribonucleotide biosynthesis, UDP => dTTP (module M00938, partly present)
(1) UDP <=> dUDP. Reaction R02018 (CGC48_09900, CGC48_10155, CGC48_02460, CGC48_09910), as in step 7 of module M00053.
(2) dUDP <=> dUTP. Reaction R02331 (CGC48_07860), as in step 8 of module M00053.
(3) dUTP => dUMP. dUTP + H2O <=> dUMP + Diphosphate (R02100, EC 3.6.1.23). Catalysed by dUTP diphosphatase: CGC48_06575.
(4) dUMP => dTMP. dUMP + 5,10-Methylenetetrahydrofolate <=> Dihydrofolate + dTMP (R02101, EC 2.1.1.45). Catalysed by thymidylate synthase: CGC48_05195.
(5) dTMP => dTDP. Reaction R02094.
(6) dTDP <=> dTTP. ATP + dTDP <=> ADP + dTTP (R02093, EC 2.7.4.6). Catalysed by nucleoside-diphosphate kinase: CGC48_07860.

## Guanine ribonucleotide degradation, GMP => Urate (module M00959, partly present)
(1) GMP => Guanosine. GMP + H2O <=> Guanosine + Orthophosphate (R01227, EC 3.1.3.5). Catalysed by 5'-nucleotidase: CGC48_02585; 5'/3'-nucleotidase: CGC48_02380.
(2) Guanosine <=> Guanine. Guanosine + Orthophosphate <=> Guanine + alpha-D-Ribose 1-phosphate (R02147, EC 2.4.2.1). Catalysed by purine-nucleoside phosphorylase: CGC48_09985.
(3) Guanine => Xanthine. Reaction R01676.
(4) Xanthine => Urate. Reaction R02103 or R02107.

## Further reactions
IMP => Inosine. IMP + H2O <=> Inosine + Orthophosphate (R01126, EC 3.1.3.5). Catalysed by 5'-nucleotidase: CGC48_02585; 5'/3'-nucleotidase: CGC48_02380.
AMP => Adenosine. AMP + H2O <=> Adenosine + Orthophosphate (R00183, EC 3.1.3.5). Catalysed by 5'-nucleotidase: CGC48_02585; 5'/3'-nucleotidase: CGC48_02380.
Inosine <=> Hypoxanthine. Inosine + Orthophosphate <=> Hypoxanthine + alpha-D-Ribose 1-phosphate (R01863, EC 2.4.2.1). Catalysed by purine-nucleoside phosphorylase: CGC48_09985.
Adenine <=> AMP. AMP + Diphosphate <=> Adenine + 5-Phospho-alpha-D-ribose 1-diphosphate (R00190, EC 2.4.2.7). Catalysed by adenine phosphoribosyltransferase: CGC48_07855.
dGTP => Deoxyguanosine. dGTP + H2O <=> Deoxyguanosine + Triphosphate (R01856, EC 3.1.5.1). Catalysed by dGTPase: CGC48_03735.
dGMP => Deoxyguanosine. dGMP + H2O <=> Deoxyguanosine + Orthophosphate (R01968, EC 3.1.3.5). Catalysed by 5'-nucleotidase: CGC48_02585; 5'/3'-nucleotidase: CGC48_02380.
Deoxyguanosine <=> Guanine. Deoxyguanosine + Orthophosphate <=> Guanine + 2-Deoxy-D-ribose 1-phosphate (R01969, EC 2.4.2.1). Catalysed by purine-nucleoside phosphorylase: CGC48_09985.
dGMP <=> dGDP. ATP + dGMP <=> ADP + dGDP (R02090, EC 2.7.4.8). Catalysed by guanylate kinase: CGC48_01595.
Uracil => UMP. UMP + Diphosphate <=> Uracil + 5-Phospho-alpha-D-ribose 1-diphosphate (R00966, EC 2.4.2.9). Catalysed by uracil phosphoribosyltransferase: CGC48_08780; pyrimidine operon attenuation protein / uracil phosphoribosyltransferase: CGC48_08370, CGC48_11350.
UMP => Uridine. UMP + H2O <=> Uridine + Orthophosphate (R00963, EC 3.1.3.5). Catalysed by 5'-nucleotidase: CGC48_02585; 5'/3'-nucleotidase: CGC48_02380.
Uridine => UMP. ATP + Uridine <=> ADP + UMP (R00964, EC 2.7.1.48). Catalysed by uridine kinase: CGC48_10585.
Uridine => UMP. GTP + Uridine <=> GDP + UMP (R00968, EC 2.7.1.48). Catalysed by uridine kinase: CGC48_10585.
Uridine <=> Uracil. Uridine + Orthophosphate <=> Uracil + alpha-D-Ribose 1-phosphate (R01876, EC 2.4.2.3). Catalysed by uridine phosphorylase: CGC48_08190.
CMP => Cytidine. CMP + H2O <=> Cytidine + Orthophosphate (R00511, EC 3.1.3.5). Catalysed by 5'-nucleotidase: CGC48_02585; 5'/3'-nucleotidase: CGC48_02380.
Cytidine => CMP. ATP + Cytidine <=> ADP + CMP (R00513, EC 2.7.1.48). Catalysed by uridine kinase: CGC48_10585.
CMP <=> CDP. ATP + CMP <=> ADP + CDP (R00512, EC 2.7.4.25). Catalysed by CMP/dCMP kinase: CGC48_03185.
Cytidine => CMP. GTP + Cytidine <=> GDP + CMP (R00517, EC 2.7.1.48). Catalysed by uridine kinase: CGC48_10585.
Cytidine => Uridine. Cytidine + H2O <=> Uridine + Ammonia (R01878, EC 3.5.4.5). Catalysed by cytidine deaminase: cdd (CGC48_02620).
dCMP => dUMP. dCMP + H2O <=> dUMP + Ammonia (R01663, EC 3.5.4.12). Catalysed by dCMP deaminase: CGC48_01850.
dUMP => Deoxyuridine. dUMP + H2O <=> Deoxyuridine + Orthophosphate (R02102, EC 3.1.3.5). Catalysed by 5'-nucleotidase: CGC48_02585; 5'/3'-nucleotidase: CGC48_02380.
Deoxyuridine => dUMP. ATP + Deoxyuridine <=> ADP + dUMP (R02099, EC 2.7.1.21). Catalysed by thymidine kinase: CGC48_06340.
dCMP => Deoxycytidine. dCMP + H2O <=> Deoxycytidine + Orthophosphate (R01664, EC 3.1.3.5). Catalysed by 5'-nucleotidase: CGC48_02585; 5'/3'-nucleotidase: CGC48_02380.
Deoxycytidine => dCMP. ATP + Deoxycytidine <=> ADP + dCMP (R01666, EC 2.7.1.74). Catalysed by deoxyadenosine/deoxycytidine kinase: CGC48_00555.
dCMP <=> dCDP. ATP + dCMP <=> ADP + dCDP (R01665, EC 2.7.4.25). Catalysed by CMP/dCMP kinase: CGC48_03185.
Deoxycytidine => Deoxyuridine. Deoxycytidine + H2O <=> Deoxyuridine + Ammonia (R02485, EC 3.5.4.5). Catalysed by cytidine deaminase: cdd.
dTMP => Thymidine. dTMP + H2O <=> Thymidine + Orthophosphate (R01569, EC 3.1.3.5). Catalysed by 5'-nucleotidase: CGC48_02585; 5'/3'-nucleotidase: CGC48_02380.
Thymidine => dTMP. ATP + Thymidine <=> ADP + dTMP (R01567, EC 2.7.1.21). Catalysed by thymidine kinase: CGC48_06340.
dTTP => dTMP. dTTP + H2O <=> dTMP + Diphosphate (R11323, EC 3.6.1.-). Catalysed by nucleoside triphosphate pyrophosphatase: maf (CGC48_08840).
Adenosine <=> Adenine. Adenosine + Orthophosphate <=> Adenine + alpha-D-Ribose 1-phosphate (R01561, EC 2.4.2.1). Catalysed by purine-nucleoside phosphorylase: CGC48_09985.
Xanthosine 5'-phosphate => Xanthosine. Xanthosine 5'-phosphate + H2O <=> Xanthosine + Orthophosphate (R02719, EC 3.1.3.5). Catalysed by 5'-nucleotidase: CGC48_02585; 5'/3'-nucleotidase: CGC48_02380.
Xanthosine <=> Xanthine. Xanthosine + Orthophosphate <=> Xanthine + alpha-D-Ribose 1-phosphate (R02297, EC 2.4.2.1). Catalysed by purine-nucleoside phosphorylase: CGC48_09985.
ATP => dATP. ATP + Formate <=> dATP + CO2 + H2O (R11634, EC 1.1.98.6). Catalysed by ribonucleoside-triphosphate reductase (formate): nrdD (CGC48_05515).
GTP => dGTP. GTP + Formate <=> dGTP + CO2 + H2O (R11633, EC 1.1.98.6). Catalysed by ribonucleoside-triphosphate reductase (formate): nrdD.
UTP => UMP. UTP + H2O <=> UMP + Diphosphate (R00662, EC 3.6.1.-). Catalysed by nucleoside triphosphate pyrophosphatase: maf.
UTP => dUTP. UTP + Formate <=> dUTP + CO2 + H2O (R11635, EC 1.1.98.6). Catalysed by ribonucleoside-triphosphate reductase (formate): nrdD.
CTP => CMP. CTP + H2O <=> CMP + Diphosphate (R00515, EC 3.6.1.-). Catalysed by nucleoside triphosphate pyrophosphatase: maf.
CTP => dCTP. CTP + Formate <=> dCTP + CO2 + H2O (R11636, EC 1.1.98.6). Catalysed by ribonucleoside-triphosphate reductase (formate): nrdD.
XTP => Xanthosine 5'-phosphate. XTP + H2O <=> Xanthosine 5'-phosphate + Diphosphate (R02720, EC 3.6.1.66). Catalysed by XTP/dITP diphosphohydrolase: CGC48_11195.
dIDP <=> dITP. ATP + dIDP <=> ADP + dITP (R03530, EC 2.7.4.6). Catalysed by nucleoside-diphosphate kinase: CGC48_07860.
dITP => 2'-Deoxyinosine 5'-phosphate. dITP + H2O <=> 2'-Deoxyinosine 5'-phosphate + Diphosphate (R03531, EC 3.6.1.66). Catalysed by XTP/dITP diphosphohydrolase: CGC48_11195.
2'-Deoxyinosine 5'-phosphate => Deoxyinosine. 2'-Deoxyinosine 5'-phosphate + H2O <=> Deoxyinosine + Orthophosphate (R12958, EC 3.1.3.5). Catalysed by 5'-nucleotidase: CGC48_02585; 5'/3'-nucleotidase: CGC48_02380.
Deoxyinosine <=> Hypoxanthine. Deoxyinosine + Orthophosphate <=> Hypoxanthine + 2-Deoxy-D-ribose 1-phosphate (R02748, EC 2.4.2.1). Catalysed by purine-nucleoside phosphorylase: CGC48_09985.
IDP <=> ITP. ATP + IDP <=> ADP + ITP (R00722, EC 2.7.4.6). Catalysed by nucleoside-diphosphate kinase: CGC48_07860.
dAMP <=> dADP. ATP + dAMP <=> ADP + dADP (R01547, EC 2.7.4.3). Catalysed by adenylate kinase: CGC48_04850, CGC48_05945.
dAMP => Deoxyadenosine. dAMP + H2O <=> Deoxyadenosine + Orthophosphate (R02088, EC 3.1.3.5). Catalysed by 5'-nucleotidase: CGC48_02585; 5'/3'-nucleotidase: CGC48_02380.
Deoxyadenosine => dAMP. ATP + Deoxyadenosine <=> ADP + dAMP (R02089, EC 2.7.1.76). Catalysed by deoxyadenosine/deoxycytidine kinase: CGC48_00555.
Deoxyadenosine <=> Adenine. Deoxyadenosine + Orthophosphate <=> Adenine + 2-Deoxy-D-ribose 1-phosphate (R02557, EC 2.4.2.1). Catalysed by purine-nucleoside phosphorylase: CGC48_09985.

## Modules complete in this genome
Adenine ribonucleotide biosynthesis, IMP => ADP,ATP (M00049)
Guanine ribonucleotide biosynthesis, IMP => GDP,GTP (M00050)
Pyrimidine ribonucleotide biosynthesis, UMP => UDP/UTP,CDP/CTP (M00052)
Deoxyribonucleotide biosynthesis, ADP/GDP/CDP/UDP => dATP/dGTP/dCTP/dUTP (M00053)
